One subsystem of AGORA2 Enterococcus faecalis TX0470, a genome-scale metabolic model of Enterococcus faecalis TX0470, version 2.01: 7 reactions and 1 gene.

1. Ferrochelatase, Cytosol
   Fe2+ + Protoporphyrin => 2 H+ + Protoheme  (cytosol)
   MetaNetX MNXR70157

2. glutamate-1-semialdehyde aminotransferase, EC 5.4.3.8
   L-Glutamate 1-semialdehyde <=> 5-Amino-4-oxopentanoate  (cytosol)
   MetaNetX MNXR2422

3. Porphobilinogen Synthase, EC 4.2.1.24
   2 5-Amino-4-oxopentanoate => 2 H2O + H+ + Porphobilinogen  (cytosol)
   Rhea 24067; KEGG R00036; MetaNetX MNXR103095

4. Hydroxymethylbilane Synthase, EC 2.5.1.61, 4.3.1.8
   H2O + 4 Porphobilinogen => Hydroxymethylbilane + 4 Ammonium  (cytosol)
   Rhea 13188; KEGG R00084; MetaNetX MNXR100658

5. Uroporphyrinogen-Iii Synthase, EC 4.2.1.75
   Hydroxymethylbilane => H2O + Uroporphyrinogen III  (cytosol)
   KEGG R03165; MetaNetX MNXR105139

6. Uroporphyrinogen Decarboxylase (Uroporphyrinogen Iii), EC 4.1.1.37
   4 H+ + Uroporphyrinogen III => 4 CO2 + Coproporphyrinogen III  (cytosol)
   KEGG R03197; MetaNetX MNXR105140

7. Coproporphyrinogen Oxidase (O2 Required), EC 1.3.3.3
   Coproporphyrinogen III + 2 H+ + O2 => 2 CO2 + 2 H2O + Protoporphyrinogen IX  (cytosol)
   Genes: HMPREF9510_RS04440
   Rhea 18260; KEGG R03220; MetaNetX MNXR96880

Subsystem: Heme synthesis